Pathway: Benzoate degradation - Bacillus thuringiensis serovar kurstaki HD73
KEGG pathway btt00362
Organism: Bacillus thuringiensis serovar kurstaki HD73 (Prokaryotes > Bacteria > Bacilli > Bacillus)
Projected from a reference pathway through KEGG orthologs, so not all of it need apply to this organism.
Class: Metabolism > Xenobiotics biodegradation and metabolism

Reactions
- Catechol => 2-Hydroxymuconate semialdehyde. Catechol + Oxygen <=> 2-Hydroxymuconate semialdehyde (R00816, EC 1.13.11.2). Catalysed by catechol 2,3-dioxygenase: HD73_3803, HD73_4667.
- 2-Hydroxymuconate <=> gamma-Oxalocrotonate (R03966, EC 5.3.2.6). Catalysed by 4-oxalocrotonate tautomerase: HD73_5791.
- 3-Oxoadipyl-CoA => Succinyl-CoA + Acetyl-CoA. Succinyl-CoA + Acetyl-CoA <=> CoA + 3-Oxoadipyl-CoA (R00829, EC 2.3.1.16). Catalysed by acetyl-CoA acyltransferase: HD73_5373.
- 2-Carboxy-2,5-dihydro-5-oxofuran-2-acetate <=> 2-Oxo-2,3-dihydrofuran-5-acetate. 2-Carboxy-2,5-dihydro-5-oxofuran-2-acetate <=> 2-Oxo-2,3-dihydrofuran-5-acetate + CO2 (R03470, EC 4.1.1.44). Catalysed by 4-carboxymuconolactone decarboxylase: HD73_2099.
- 3-Hydroxypimeloyl-CoA => 3-Oxopimeloyl-CoA. 3-Hydroxypimeloyl-CoA + NAD+ <=> 3-Oxopimeloyl-CoA + NADH + H+ (R05305, EC 1.1.1.35). Catalysed by 3-hydroxyacyl-CoA dehydrogenase: HD73_5374.
- 3-Oxopimeloyl-CoA => Glutaryl-CoA. 3-Oxopimeloyl-CoA + CoA <=> Glutaryl-CoA + Acetyl-CoA (R05586, EC 2.3.1.16). Catalysed by acetyl-CoA acyltransferase: HD73_5373.
- Crotonoyl-CoA => (S)-3-Hydroxybutanoyl-CoA. (S)-3-Hydroxybutanoyl-CoA <=> Crotonoyl-CoA + H2O (R03026, EC 4.2.1.17). Catalysed by enoyl-CoA hydratase: HD73_4817.
- (S)-3-Hydroxybutanoyl-CoA => Acetoacetyl-CoA. (S)-3-Hydroxybutanoyl-CoA + NADP+ <=> Acetoacetyl-CoA + NADPH + H+ (R01976, EC 1.1.1.157). Catalysed by 3-hydroxybutyryl-CoA dehydrogenase: HD73_5750.
- Acetoacetyl-CoA => Acetyl-CoA. 2 Acetyl-CoA <=> CoA + Acetoacetyl-CoA (R00238, EC 2.3.1.16, 2.3.1.9). Catalysed by acetyl-CoA C-acetyltransferase: HD73_3901, HD73_4309, HD73_5751; acetyl-CoA acyltransferase: HD73_5373.
- 3-Sulfocatechol => 2-Hydroxymuconate. 3-Sulfocatechol + Oxygen + H2O <=> 2-Hydroxymuconate + Sulfite (R07795, EC 1.13.11.2). Catalysed by catechol 2,3-dioxygenase: HD73_3803, HD73_4667.
